Transport [c, erm] in Saccharomyces cerevisiae S288C
Subsystem of The Consensus Genome-Scale Metabolic Model of Yeast (hongzhonglu/digital_cell_course), a genome-scale metabolic model of Saccharomyces cerevisiae S288C. It holds 72 reactions and 3 genes.

1. laurate transport, cytoplasm-ER membrane (r_3508)
   laurate [cytoplasm] ⇌ laurate [endoplasmic reticulum membrane]

2. myristate transport, cytoplasm-ER membrane (r_3509)
   myristate [cytoplasm] ⇌ myristate [endoplasmic reticulum membrane]

3. palmitate transport, cytoplasm-ER membrane (r_3510)
   palmitate [cytoplasm] ⇌ palmitate [endoplasmic reticulum membrane]

4. palmitoleate transport, cytoplasm-ER membrane (r_3511)
   palmitoleate [cytoplasm] ⇌ palmitoleate [endoplasmic reticulum membrane]

5. stearate transport, cytoplasm-ER membrane (r_3512)
   stearate [cytoplasm] ⇌ stearate [endoplasmic reticulum membrane]

6. oleate transport, cytoplasm-ER membrane (r_3513)
   oleate [cytoplasm] ⇌ oleate [endoplasmic reticulum membrane]

7. malonyl-CoA transport, cytoplasm-ER membrane (r_3514)
   malonyl-CoA [cytoplasm] ⇌ malonyl-CoA [endoplasmic reticulum membrane]

8. lauroyl-CoA transport, cytoplasm-ER membrane (r_3515)
   lauroyl-CoA [cytoplasm] ⇌ lauroyl-CoA [endoplasmic reticulum membrane]

9. myristoyl-CoA transport, cytoplasm-ER membrane (r_3516)
   myristoyl-CoA [cytoplasm] ⇌ myristoyl-CoA [endoplasmic reticulum membrane]

10. palmitoyl-CoA transport, cytoplasm-ER membrane (r_3517)
   palmitoyl-CoA [cytoplasm] ⇌ palmitoyl-CoA [endoplasmic reticulum membrane]

11. palmitoleoyl-CoA transport, cytoplasm-ER membrane (r_3518)
   palmitoleoyl-CoA(4-) [cytoplasm] ⇌ palmitoleoyl-CoA(4-) [endoplasmic reticulum membrane]

12. stearoyl-CoA transport, cytoplasm-ER membrane (r_3519)
   stearoyl-CoA [cytoplasm] ⇌ stearoyl-CoA [endoplasmic reticulum membrane]

13. oleoyl-CoA transport, cytoplasm-ER membrane (r_3520)
   oleoyl-CoA [cytoplasm] ⇌ oleoyl-CoA [endoplasmic reticulum membrane]

14. icosanoyl-CoA transport, cytoplasm-ER membrane (r_3521)
   icosanoyl-CoA [cytoplasm] ⇌ icosanoyl-CoA [endoplasmic reticulum membrane]

15. docosanoyl-CoA transport, cytoplasm-ER membrane (r_3522)
   docosanoyl-CoA [cytoplasm] ⇌ docosanoyl-CoA [endoplasmic reticulum membrane]

16. tetracosanoyl-CoA transport, cytoplasm-ER membrane (r_3523)
   tetracosanoyl-CoA [cytoplasm] ⇌ tetracosanoyl-CoA [endoplasmic reticulum membrane]

17. hexacosanoyl-CoA transport, cytoplasm-ER membrane (r_3524)
   hexacosanoyl-CoA [cytoplasm] ⇌ hexacosanoyl-CoA [endoplasmic reticulum membrane]

18. H+ transport, cytoplasm-ER membrane (r_3525)
   H+ [cytoplasm] ⇌ H+ [endoplasmic reticulum membrane]

19. H2O transport, cytoplasm-ER membrane (r_3526)
   H2O [cytoplasm] ⇌ H2O [endoplasmic reticulum membrane]
   Genes: AQY2 or AQY1

20. CO2 transport, cytoplasm-ER membrane (r_3527)
   CO2 [cytoplasm] ⇌ CO2 [endoplasmic reticulum membrane]

21. coenzyme A transport, cytoplasm-ER membrane (r_3528)
   CoA [cytoplasm] ⇌ CoA [endoplasmic reticulum membrane]

22. NADPH transport, cytoplasm-ER membrane (r_3529)
   NADPH [cytoplasm] ⇌ NADPH [endoplasmic reticulum membrane]

23. NADP(+) transport, cytoplasm-ER membrane (r_3530)
   NADP(+) [cytoplasm] ⇌ NADP(+) [endoplasmic reticulum membrane]

24. O2 transport, cytoplasm-ER membrane (r_3531)
   oxygen [cytoplasm] ⇌ oxygen [endoplasmic reticulum membrane]

25. NADH transport, cytoplasm-ER membrane (r_3532)
   NADH [cytoplasm] ⇌ NADH [endoplasmic reticulum membrane]

26. NAD transport, cytoplasm-ER membrane (r_3533)
   NAD [cytoplasm] ⇌ NAD [endoplasmic reticulum membrane]

27. glycerol 3-phosphate transport, cytoplasm-ER membrane (r_3534)
   glycerol 3-phosphate [cytoplasm] ⇌ glycerol 3-phosphate [endoplasmic reticulum membrane]

28. dihydroxyacetone phosphate transport, cytoplasm-ER membrane (r_3535)
   dihydroxyacetone phosphate [cytoplasm] ⇌ dihydroxyacetone phosphate [endoplasmic reticulum membrane]

29. diphosphate transport, cytoplasm-ER membrane (r_3536)
   diphosphate [cytoplasm] ⇌ diphosphate [endoplasmic reticulum membrane]

30. phosphate transport, cytoplasm-ER membrane (r_3537)
   phosphate [cytoplasm] ⇌ phosphate [endoplasmic reticulum membrane]

31. CTP transport, cytoplasm-ER membrane (r_3538)
   CTP [cytoplasm] ⇌ CTP [endoplasmic reticulum membrane]

32. CDP transport, cytoplasm-ER membrane (r_3539)
   CDP [cytoplasm] ⇌ CDP [endoplasmic reticulum membrane]

33. CMP transport, cytoplasm-ER membrane (r_3540)
   CMP [cytoplasm] ⇌ CMP [endoplasmic reticulum membrane]

34. CDP-ethanolamine transport, cytoplasm-ER membrane (r_3541)
   CDP-ethanolamine [cytoplasm] ⇌ CDP-ethanolamine [endoplasmic reticulum membrane]

35. CDP-choline transport, cytoplasm-ER membrane (r_3542)
   CDP-choline [cytoplasm] ⇌ CDP-choline [endoplasmic reticulum membrane]

36. ATP transport, cytoplasm-ER membrane (r_3543)
   ATP [cytoplasm] ⇌ ATP [endoplasmic reticulum membrane]

37. AMP transport, cytoplasm-ER membrane (r_3544)
   AMP [cytoplasm] ⇌ AMP [endoplasmic reticulum membrane]

38. L-serine transport, cytoplasm-ER membrane (r_3545)
   L-serine [cytoplasm] ⇌ L-serine [endoplasmic reticulum membrane]
   Genes: GAP1

39. myo-inositol transport, cytoplasm-ER membrane (r_3546)
   myo-inositol [cytoplasm] ⇌ myo-inositol [endoplasmic reticulum membrane]

40. S-adenosyl-L-methionine transport, cytoplasm-ER membrane (r_3547)
   S-adenosyl-L-methionine [cytoplasm] ⇌ S-adenosyl-L-methionine [endoplasmic reticulum membrane]

41. S-adenosyl-L-homocysteine transport, cytoplasm-ER membrane (r_3548)
   S-adenosyl-L-homocysteine [cytoplasm] ⇌ S-adenosyl-L-homocysteine [endoplasmic reticulum membrane]

42. episterol transport, cytoplasm-ER membrane (r_3549)
   episterol [cytoplasm] ⇌ episterol [endoplasmic reticulum membrane]

43. fecosterol transport, cytoplasm-ER membrane (r_3550)
   fecosterol [cytoplasm] ⇌ fecosterol [endoplasmic reticulum membrane]

44. lanosterol transport, cytoplasm-ER membrane (r_3551)
   lanosterol [cytoplasm] ⇌ lanosterol [endoplasmic reticulum membrane]

45. ergosterol transport, cytoplasm-ER membrane (r_3552)
   ergosterol [cytoplasm] ⇌ ergosterol [endoplasmic reticulum membrane]

46. zymosterol transport, cytoplasm-ER membrane (r_3553)
   zymosterol [cytoplasm] ⇌ zymosterol [endoplasmic reticulum membrane]

47. diglyceride (1-16:0, 2-16:1) transport, cytoplasm-ER membrane (r_3554)
   diglyceride (1-16:0, 2-16:1) [cytoplasm] ⇌ diglyceride (1-16:0, 2-16:1) [endoplasmic reticulum membrane]

48. diglyceride (1-16:1, 2-16:1) transport, cytoplasm-ER membrane (r_3555)
   diglyceride (1-16:1, 2-16:1) [cytoplasm] ⇌ diglyceride (1-16:1, 2-16:1) [endoplasmic reticulum membrane]

49. diglyceride (1-18:0, 2-16:1) transport, cytoplasm-ER membrane (r_3556)
   diglyceride (1-18:0, 2-16:1) [cytoplasm] ⇌ diglyceride (1-18:0, 2-16:1) [endoplasmic reticulum membrane]

50. diglyceride (1-18:1, 2-16:1) transport, cytoplasm-ER membrane (r_3557)
   diglyceride (1-18:1, 2-16:1) [cytoplasm] ⇌ diglyceride (1-18:1, 2-16:1) [endoplasmic reticulum membrane]

51. diglyceride (1-16:0, 2-18:1) transport, cytoplasm-ER membrane (r_3558)
   diglyceride (1-16:0, 2-18:1) [cytoplasm] ⇌ diglyceride (1-16:0, 2-18:1) [endoplasmic reticulum membrane]

52. diglyceride (1-16:1, 2-18:1) transport, cytoplasm-ER membrane (r_3559)
   diglyceride (1-16:1, 2-18:1) [cytoplasm] ⇌ diglyceride (1-16:1, 2-18:1) [endoplasmic reticulum membrane]

53. diglyceride (1-18:0, 2-18:1) transport, cytoplasm-ER membrane (r_3560)
   diglyceride (1-18:0, 2-18:1) [cytoplasm] ⇌ diglyceride (1-18:0, 2-18:1) [endoplasmic reticulum membrane]

54. diglyceride (1-18:1, 2-18:1) transport, cytoplasm-ER membrane (r_3561)
   diglyceride (1-18:1, 2-18:1) [cytoplasm] ⇌ diglyceride (1-18:1, 2-18:1) [endoplasmic reticulum membrane]

55. 1-phosphatidyl-1D-myo-inositol (1-16:0, 2-16:1) transport, cytoplasm-ER membrane (r_3562)
   1-phosphatidyl-1D-myo-inositol (1-16:0, 2-16:1) [cytoplasm] ⇌ 1-phosphatidyl-1D-myo-inositol (1-16:0, 2-16:1) [endoplasmic reticulum membrane]

56. 1-phosphatidyl-1D-myo-inositol (1-16:1, 2-16:1) transport, cytoplasm-ER membrane (r_3563)
   1-phosphatidyl-1D-myo-inositol (1-16:1, 2-16:1) [cytoplasm] ⇌ 1-phosphatidyl-1D-myo-inositol (1-16:1, 2-16:1) [endoplasmic reticulum membrane]

57. 1-phosphatidyl-1D-myo-inositol (1-18:0, 2-16:1) transport, cytoplasm-ER membrane (r_3564)
   1-phosphatidyl-1D-myo-inositol (1-18:0, 2-16:1) [cytoplasm] ⇌ 1-phosphatidyl-1D-myo-inositol (1-18:0, 2-16:1) [endoplasmic reticulum membrane]

58. 1-phosphatidyl-1D-myo-inositol (1-18:1, 2-16:1) transport, cytoplasm-ER membrane (r_3565)
   1-phosphatidyl-1D-myo-inositol (1-18:1, 2-16:1) [cytoplasm] ⇌ 1-phosphatidyl-1D-myo-inositol (1-18:1, 2-16:1) [endoplasmic reticulum membrane]

59. 1-phosphatidyl-1D-myo-inositol (1-16:0, 2-18:1) transport, cytoplasm-ER membrane (r_3566)
   1-phosphatidyl-1D-myo-inositol (1-16:0, 2-18:1) [cytoplasm] ⇌ 1-phosphatidyl-1D-myo-inositol (1-16:0, 2-18:1) [endoplasmic reticulum membrane]

60. 1-phosphatidyl-1D-myo-inositol (1-16:1, 2-18:1) transport, cytoplasm-ER membrane (r_3567)
   1-phosphatidyl-1D-myo-inositol (1-16:1, 2-18:1) [cytoplasm] ⇌ 1-phosphatidyl-1D-myo-inositol (1-16:1, 2-18:1) [endoplasmic reticulum membrane]

61. 1-phosphatidyl-1D-myo-inositol (1-18:0, 2-18:1) transport, cytoplasm-ER membrane (r_3568)
   1-phosphatidyl-1D-myo-inositol (1-18:0, 2-18:1) [cytoplasm] ⇌ 1-phosphatidyl-1D-myo-inositol (1-18:0, 2-18:1) [endoplasmic reticulum membrane]

62. 1-phosphatidyl-1D-myo-inositol (1-18:1, 2-18:1) transport, cytoplasm-ER membrane (r_3569)
   1-phosphatidyl-1D-myo-inositol (1-18:1, 2-18:1) [cytoplasm] ⇌ 1-phosphatidyl-1D-myo-inositol (1-18:1, 2-18:1) [endoplasmic reticulum membrane]

63. sn-glycero-3-phosphocholine transport, ER membrane-cytoplasm (r_3570)
   sn-glycero-3-phosphocholine [endoplasmic reticulum membrane] ⇌ sn-glycero-3-phosphocholine [cytoplasm]

64. ergosterol ester transport, ER membrane-cytoplasm (r_3973)
   ergosterol ester backbone [endoplasmic reticulum membrane] ⇌ ergosterol ester backbone [cytoplasm]
   Note: pseudo-reaction part of the SLIMEr formalism (PR #112); units in mg/gDWh

65. phosphatidyl-L-serine transport, ER membrane-cytoplasm (r_3987)
   phosphatidyl-L-serine backbone [endoplasmic reticulum membrane] ⇌ phosphatidyl-L-serine backbone [cytoplasm]
   Note: pseudo-reaction part of the SLIMEr formalism (PR #112); units in mg/gDWh

66. phosphatidylcholine transport, ER membrane-cytoplasm (r_3996)
   phosphatidylcholine backbone [endoplasmic reticulum membrane] ⇌ phosphatidylcholine backbone [cytoplasm]
   Note: pseudo-reaction part of the SLIMEr formalism (PR #112); units in mg/gDWh

67. phosphatidylethanolamine transport, ER membrane-cytoplasm (r_4005)
   phosphatidylethanolamine backbone [endoplasmic reticulum membrane] ⇌ phosphatidylethanolamine backbone [cytoplasm]
   Note: pseudo-reaction part of the SLIMEr formalism (PR #112); units in mg/gDWh

68. triglyceride transport, ER membrane-cytoplasm (r_4038)
   triglyceride backbone [endoplasmic reticulum membrane] ⇌ triglyceride backbone [cytoplasm]
   Note: pseudo-reaction part of the SLIMEr formalism (PR #112); units in mg/gDWh

69. phosphatidate transport (r_4057)
   phosphatidate backbone [endoplasmic reticulum membrane] → phosphatidate backbone [cytoplasm]
   Note: pseudo-reaction part of the SLIMEr formalism (PR #112); units in mg/gDWh

70. diglyceride transport (r_4058)
   diglyceride backbone [endoplasmic reticulum membrane] → diglyceride backbone [cytoplasm]
   Note: pseudo-reaction part of the SLIMEr formalism (PR #112); units in mg/gDWh

71. sn-2-acyl-1-lysophosphatidylinositol transport (r_4059)
   sn-2-acyl-1-lysophosphatidylinositol backbone [endoplasmic reticulum membrane] → sn-2-acyl-1-lysophosphatidylinositol backbone [cytoplasm]
   Note: pseudo-reaction part of the SLIMEr formalism (PR #112); units in mg/gDWh

72. ATP transport (r_4624), EC 2.7.4.6
   ATP [cytoplasm] + ADP [endoplasmic reticulum membrane] ⇌ ADP [cytoplasm] + ATP [endoplasmic reticulum membrane]
   Note: added after Gapfilling (PR #185); rhea:34999; unknown transporter

Genes: AQY2, AQY1, GAP1